Transport reactions in Homo sapiens (part 17 of 21)
Subsystem of blankName (saracardoso/Metabolic_Models), a genome-scale metabolic model of Homo sapiens. It holds 4034 reactions and 586 genes.

- L-octanoylcarnitine [extracellular] <=> L-octanoylcarnitine [cytosol]. Transport of Octanoyl Carnitine, no gene assigned.
- Suberyl Carnitine [extracellular] <=> Suberyl Carnitine [cytosol]. Transport of Suberyl Carnitine, no gene assigned.
- Lauroyl Carnitine [extracellular] => Lauroyl Carnitine [cytosol]. Transport of Lauroyl Carnitine, no gene assigned. Closed in the default model.
- Dodecenoyl Carnitine [extracellular] => Dodecenoyl Carnitine [cytosol]. Transport of Dodecenoyl Carnitine, no gene assigned. Closed in the default model.
- Decadienoyl Carnitine [extracellular] => Decadienoyl Carnitine [cytosol]. Transport of Decadienoyl Carnitine, no gene assigned. Closed in the default model.
- Isovaleryl Carnitine [extracellular] <=> Isovaleryl Carnitine [cytosol]. Transport of Isovaleryl Carnitine, no gene assigned.
- Tetradecadienoyl Carnitine [extracellular] => Tetradecadienoyl Carnitine [cytosol]. Transport of Tetradecadienoyl Carnitine, no gene assigned. Closed in the default model.
- Tetradecenoyl Carnitine [extracellular] => Tetradecenoyl Carnitine [cytosol]. Transport of Tetradecenoyl Carnitine, no gene assigned. Closed in the default model.
- hippurate [mitochondria] <=> hippurate [cytosol]. Intracellular Transport for Benzoyl-Glycine, no gene assigned.
- hippurate [cytosol] <=> hippurate [extracellular]. Transport of Hippurate (Benzoylglycine), Extracellular, no gene assigned.
- phenylacetylglycine [mitochondria] => phenylacetylglycine [cytosol]. Transport of Phenylacetylglycine, Mitochondrial, no gene assigned. Closed in the default model.
- phenylacetylglycine [cytosol] => phenylacetylglycine [extracellular]. Transport of phenylacetylglycine, no gene assigned. PMID 19072164. Closed in the default model.
- Hexanoate (N-C6:0) [mitochondria] => Hexanoate (N-C6:0) [cytosol]. Transport of Hexanoate (N-C6:0), Mitochondrial, no gene assigned. Closed in the default model.
- Hexanoate (N-C6:0) [cytosol] => Hexanoate (N-C6:0) [extracellular]. Transport of Hexanoate (N-C6:0), Extracellular, no gene assigned. Closed in the default model.
- Hexanoate (N-C6:0) [peroxisome] => Hexanoate (N-C6:0) [cytosol]. Transport of Hexanoate (N-C6:0), Peroxisome, no gene assigned. Closed in the default model.
- phenylacetaldehyde [cytosol] => phenylacetaldehyde [mitochondria]. Intracellular Transport of Pacald, no gene assigned. Closed in the default model.
- L-Homocystine [cytosol] <=> L-Homocystine [extracellular]. Transport of Homocystine, no gene assigned.
- 3 3-methoxytyramine [cytosol] + 2 ATP [cytosol] + 2 H2O [cytosol] => 2 ADP [cytosol] + 2 H+ [cytosol] + 2 Pi [cytosol] + 3 3-methoxytyramine [extracellular]. 3-Methoxytyramine Secretion via Secretory Vesicle (ATP Driven), no gene assigned. PMID 21749716.
- homocysteine [extracellular] <=> homocysteine [cytosol]. Homocysteine Transport, Extracellular, no gene assigned. PMID 21749716.
- H+ [extracellular] => H+ [cytosol]. Proton Diffusion, no gene assigned. PMID 21749716. Closed in the default model.
- thiamin-P [extracellular] => thiamin-P [cytosol]. Thiamine Monophosphate Transport (Passive - Red Blood Cell), no gene assigned. PMID 21749716. Closed in the default model.
- core 4 [Golgi apparatus] => core 4 [extracellular]. Core4 (Mucin O-Glycan) Export, no gene assigned. PMID 25901891. Closed in the default model.
- core 5 [Golgi apparatus] => core 5 [extracellular]. Core5 (Mucin O-Glycan) Export, no gene assigned. PMID 25901891. Closed in the default model.
- core 7 [Golgi apparatus] => core 7 [extracellular]. Core7 (Mucin O-Glycan) Export, no gene assigned. PMID 25901891. Closed in the default model.
- core 8 [Golgi apparatus] => core 8 [extracellular]. Core8 (Mucin O-Glycan) Export, no gene assigned. PMID 25901891. Closed in the default model.
- disialyl-T antigen [Golgi apparatus] => disialyl-T antigen [extracellular]. Dst_Antigen (Mucin O-Glycan) Export, no gene assigned. PMID 25901891.
- de-Fuc form of PA6 (wo peptide linkage) [extracellular] => de-Fuc form of PA6 (wo peptide linkage) [cytosol]. De-Fuc Form of Pa6 (W/O Peptide Linkage) Transport, Lysosome to Extracellular, no gene assigned. PMID 25901891. Closed in the default model.
- sialyl-Tn antigen [Golgi apparatus] => sialyl-Tn antigen [extracellular]. Stn_Antigen (Mucin O-Glycan) Export, no gene assigned. PMID 25901891.
- F1alpha [extracellular] <=> F1alpha [lysosome]. Transport of F1Alpha, Lysosomal (EC 6.2.1.2), no gene assigned.
- F1alpha [extracellular] <=> F1alpha [Golgi apparatus]. Transport of F1Alpha, Golgi Apparatus, no gene assigned.
- F1alpha [Golgi apparatus] => F1alpha [lysosome]. MAR08259, no gene assigned. Closed in the default model.
- glcnac-alpha-1,4-core 1 [Golgi apparatus] => glcnac-alpha-1,4-core 1 [cytosol]. Transport of gncore  1, Golgi Apparatus, no gene assigned. Closed in the default model.
- glcnac-alpha-1,4-core 1 [cytosol] => glcnac-alpha-1,4-core 1 [extracellular]. Extracellular Transport of gncore  1, no gene assigned. Closed in the default model.
- 4-hydroxyphenyllactate [cytosol] + H+ [cytosol] => H+ [mitochondria] + 4-hydroxyphenyllactate [mitochondria]. Transport of 3-(4-Hydroxyphenyl)Lactate, Mitochondrial, no gene assigned. Closed in the default model.
- 3-hydroxyisobutyrate [mitochondria] => 3-hydroxyisobutyrate [cytosol]. Transport of 3-Hydroxy-Isobutyrate, Mitochondrial, no gene assigned.
- 3-hydroxyisobutyrate [cytosol] <=> 3-hydroxyisobutyrate [extracellular]. Transport of 3-Hydroxy-2-Methylpropanoate, Diffusion (EC 3.1.1.4), no gene assigned.
- hydracrylate [cytosol] <=> hydracrylate [mitochondria]. Transport of 3-Hydroxypropionate, Mitochondrial, no gene assigned.
- N-acetyl-L-glutamate [cytosol] <=> N-acetyl-L-glutamate [mitochondria]. Transport of N-Acetyl-L-Glutamate, Mitochondrial (EC 6.2.1.2), no gene assigned.
- homoserine [mitochondria] => homoserine [cytosol]. Transport of L-Homoserine, Mitochondrial, no gene assigned. Closed in the default model.
- PGP-CL pool [mitochondria] <=> PGP-CL pool [cytosol]. Transport of Phosphatidyl Glycerol Phosphate, Mitochondrial (EC 6.2.1.2), no gene assigned.
- O-methylhippurate [cytosol] => O-methylhippurate [extracellular]. Transport of O-Methylhippurate, Extracellular, no gene assigned. PMID 4436409. Closed in the default model.
- prostaglandin E2 [mitochondria] => prostaglandin E2 [cytosol]. Transport of Prostaglandin E2, Mitochondrial, no gene assigned. Closed in the default model.
- lathosterol [cytosol] <=> lathosterol [endoplasmic reticulum]. Transport of 5Alpha-Cholest-7-En-3Beta-Ol, Endoplasmatic Reticulum, no gene assigned.
- PG-CL pool [mitochondria] => PG-CL pool [cytosol]. Transport of Phosphatidylglycerol, Endoplasmatic Reticulum, no gene assigned. Closed in the default model.
- PG-CL pool [extracellular] <=> PG-CL pool [cytosol]. Phosphatidylglycerol Transport (EC 3.1.3.18), no gene assigned. PMID 2164460, 6290284.
- ATP [cytosol] + H2O [cytosol] + PG-CL pool [cytosol] => ADP [cytosol] + H+ [cytosol] + Pi [cytosol] + PG-CL pool [extracellular]. Phosphatidylglycerol Transport by ABCa3, encoded by ABCA3. Closed in the default model.
- glycogenin G4G4 [cytosol] => glycogenin G4G4 [extracellular]. Transport of Phosphorylase-Limit Dextrin, no gene assigned. Closed in the default model.
- 3alpha,7alpha-dihydroxy-5beta-cholestanate [cytosol] + ATP [cytosol] + H2O [cytosol] => ADP [cytosol] + H+ [cytosol] + Pi [cytosol] + 3alpha,7alpha-dihydroxy-5beta-cholestanate [extracellular]. Transport of 3Alpha, 7Alpha-Dihydroxy-5Beta-Cholestanate, Active Transport, encoded by ABCB11 or ABCC3 or ABCC11. PMID 19498215. Closed in the default model.
- 3alpha,7alpha-dihydroxy-5beta-cholestanate [cytosol] + Na+ [cytosol] <=> Na+ [extracellular] + 3alpha,7alpha-dihydroxy-5beta-cholestanate [extracellular]. Transport of 3Alpha, 7Alpha-Dihydroxy-5Beta-Cholestanate, Sodium Symport, encoded by SLC10A1. PMID 19498215.
- 3alpha,7alpha,12alpha-trihydroxy-5beta-cholestanate [cytosol] + ATP [cytosol] + H2O [cytosol] => ADP [cytosol] + H+ [cytosol] + Pi [cytosol] + 3alpha,7alpha,12alpha-trihydroxy-5beta-cholestanate [extracellular]. Transport of 3Alpha, 7Alpha, 12Alpha-Trihydroxy-5Beta-Cholestanoate, Active Transport, encoded by ABCB11 or ABCC3 or ABCC11. PMID 19498215. Closed in the default model.
- 3alpha,7alpha,12alpha-trihydroxy-5beta-cholestanate [cytosol] + Na+ [cytosol] <=> Na+ [extracellular] + 3alpha,7alpha,12alpha-trihydroxy-5beta-cholestanate [extracellular]. Transport of 3Alpha, 7Alpha, 12Alpha-Trihydroxy-5Beta-Cholestanoate, Sodium Symport, encoded by SLC10A1. PMID 19498215.
- 5beta-cholestane-3alpha,7alpha,26-triol [cytosol] + ATP [cytosol] + H2O [cytosol] => ADP [cytosol] + H+ [cytosol] + Pi [cytosol] + 5beta-cholestane-3alpha,7alpha,26-triol [extracellular]. Transport of 5Beta-Cholestane-3Alpha, 7Alpha, 26-Triol, Active Transport, encoded by ABCB11 or ABCC3 or ABCC11. PMID 19498215. Closed in the default model.
- 5beta-cholestane-3alpha,7alpha,26-triol [cytosol] + Na+ [cytosol] => Na+ [extracellular] + 5beta-cholestane-3alpha,7alpha,26-triol [extracellular]. Transport of 5Beta-Cholestane-3Alpha, 7Alpha, 26-Triol, Sodium Symport, encoded by SLC10A1. PMID 19498215. Closed in the default model.
- ATP [cytosol] + H2O [cytosol] + 7-Ketolithocholate [cytosol] => ADP [cytosol] + H+ [cytosol] + Pi [cytosol] + 7-Ketolithocholate [extracellular]. Transport of 7-Ketolithocholate, Active Transport, encoded by ABCB11 or ABCC3 or ABCC11. PMID 19498215. Closed in the default model.
- Na+ [cytosol] + 7-Ketolithocholate [cytosol] <=> Na+ [extracellular] + 7-Ketolithocholate [extracellular]. Transport of 7-Ketolithocholate, Sodium Symport, encoded by SLC10A1. PMID 19498215.
- H+ [extracellular] + Glycylleucine [extracellular] => H+ [cytosol] + Glycylleucine [cytosol]. Transport of Glycylleucine by the Apical Pept1 Amino Acid Transporters, encoded by SLC15A1. PMID 7858848, 14965252, 14977407, 10330047. Closed in the default model.
- H2O + Glycylleucine => glycine + leucine in the cytosol. Hydrolysis of Glycylleucine, encoded by DPEP1 or CNDP2. PMID 4074331, 964683. Closed in the default model.
- H+ [extracellular] + phenylpyruvate [extracellular] <=> H+ [cytosol] + phenylpyruvate [cytosol]. Transport of Phenylpyruvate via Proton Symport, encoded by SLC16A7 or SLC16A3 or SLC16A1. PMID 4418160.
- H+ [mitochondria] + phenylpyruvate [mitochondria] <=> H+ [cytosol] + phenylpyruvate [cytosol]. Transport of Phenylpyruvate via Proton Symport, Mitochondrial, encoded by MPC1 and MPC2. PMID 22883228, 25748677.
- vanillylmandelate [cytosol] => vanillylmandelate [extracellular]. Transport 3-Methoxy-4-Hydroxymandelate, Extracellular, no gene assigned. PMID 15317907.
- glyoxalate [cytosol] => glyoxalate [extracellular]. Transport of Glyoxylate, Extracellular, no gene assigned. PMID 17055076, 23966945.
- 2-methylbutyrylglycine [mitochondria] => 2-methylbutyrylglycine [cytosol]. 2-Methylbutyrylglycine Transport, Mitochondrial, no gene assigned. Closed in the default model.
- 3-methylcrotonoylglycine [mitochondria] => 3-methylcrotonoylglycine [cytosol]. 3-Methyl-Crotonyl-Glycine Transport, Mitochondrial, no gene assigned. Closed in the default model.
- isovalerylglycine [mitochondria] => isovalerylglycine [cytosol]. Isovalerylglycine Transport, Mitochondrial, no gene assigned.
- N-Acetyl-Tyrosine [mitochondria] => N-Acetyl-Tyrosine [cytosol]. Transport of N-Acetyl-Tyrosine into Cytosol, no gene assigned. PMID 7705801, 2507878, 11005799. Closed in the default model.
- N-Acetyl-Tyrosine [cytosol] => N-Acetyl-Tyrosine [extracellular]. Secretion of N-Acetyl-Tyrosine, no gene assigned. PMID 7705801, 2507878, 11005799. Closed in the default model.
- Succinylacetone [cytosol] => Succinylacetone [extracellular]. Transport of Succinylacetone, no gene assigned.
- N-Acetylvanilalanine [mitochondria] => N-Acetylvanilalanine [cytosol]. Transport of Acetyl-Vanilalanine, no gene assigned. Closed in the default model.
- N-Acetylvanilalanine [cytosol] => N-Acetylvanilalanine [extracellular]. Secretion of Acetyl-Vanilalanine, no gene assigned. Closed in the default model.
- Vanil-Lactate [cytosol] => Vanil-Lactate [extracellular]. Secretion of Vanil-Lactate, no gene assigned. Closed in the default model.
- 2-Hydroxy-3-Methyl-Valerate [cytosol] => 2-Hydroxy-3-Methyl-Valerate [extracellular]. Transport of 2-Hydroxy-3-Methyl-Valerate, no gene assigned. Closed in the default model.
- 2-Hydroxy-Isovalerate [cytosol] <=> 2-Hydroxy-Isovalerate [extracellular]. Transport of 2-Hydroxy-Isovalerate, no gene assigned.
- 2-Methyl-3-Hydroxy-Butyrate [mitochondria] => 2-Methyl-3-Hydroxy-Butyrate [cytosol]. Transport of 2-Methyl-3-Hydroxy-Butyrate, Mitochondrial, no gene assigned. Closed in the default model.
- 2-Methyl-3-Hydroxy-Butyrate [cytosol] => 2-Methyl-3-Hydroxy-Butyrate [extracellular]. Transport of 2-Methyl-3-Hydroxy-Butyrate, Extracellular, no gene assigned. Closed in the default model.
- 2-Methyl-3-Oxo-Valerate [mitochondria] => 2-Methyl-3-Oxo-Valerate [cytosol]. Transport of 2-Methyl-3-Oxo-Valerate, Mitochondrial, no gene assigned.
- 2-Methyl-3-Hydroxy-Valerate [cytosol] => 2-Methyl-3-Hydroxy-Valerate [extracellular]. Transport of 2-Methyl-3-Hydroxy-Valerate, no gene assigned.
- 3-Hydroxy-3-Methyl-Glutarate [cytosol] => 3-Hydroxy-3-Methyl-Glutarate [extracellular]. Transport of 3-Hydroxy-3-Methyl-Glutarate, no gene assigned.
- 3-Methyl-Glutaconate [mitochondria] => 3-Methyl-Glutaconate [cytosol]. Transport of 3-Methyl-Glutaconate, Mitochondrial, no gene assigned. Closed in the default model.
- 3-Methyl-Glutaconate [cytosol] => 3-Methyl-Glutaconate [extracellular]. Transport of 3-Methyl-Glutaconate, Extracellular, no gene assigned. Closed in the default model.
- 3-Methyl-Glutarate [cytosol] => 3-Methyl-Glutarate [extracellular]. Transport of 3-Methyl-Glutarate, no gene assigned. Closed in the default model.
- Propionyl-Glycine [mitochondria] => Propionyl-Glycine [cytosol]. Transport of Propionyl-Glycine, Mitochondrial, no gene assigned. Closed in the default model.
- Propionyl-Glycine [cytosol] => Propionyl-Glycine [extracellular]. Transport of Propionyl-Glycine, Extracellular, no gene assigned. Closed in the default model.
- Mevalonate-Lactone [cytosol] => Mevalonate-Lactone [extracellular]. Transport of Mevalonate-Lactone, no gene assigned. PMID 11522061. Closed in the default model.
- Tiglyl Glycine [mitochondria] => Tiglyl Glycine [cytosol]. Transport of Tiglylglycine, Mitochondrial, no gene assigned. Closed in the default model.
- Tiglyl Glycine [cytosol] => Tiglyl Glycine [extracellular]. Transport of Tiglylglycine, Extracellular, no gene assigned. Closed in the default model.
- 3-Hydroxy-Glutarate [mitochondria] => 3-Hydroxy-Glutarate [cytosol]. Transport of 3-Hydroxy-Glutarate, Mitochondrial, no gene assigned. PMID 16573641, 18348873, 16111821.
- 3-Hydroxy-Glutarate [cytosol] => 3-Hydroxy-Glutarate [extracellular]. Transport of 3-Hydroxy-Glutarate, Extracellular, no gene assigned. PMID 16573641, 18348873, 16111821. Closed in the default model.
- Glutaconate [mitochondria] => Glutaconate [cytosol]. Transport of Glutaconate, Mitochondrial, no gene assigned. PMID 15922108. Closed in the default model.
- Glutaconate [cytosol] => Glutaconate [extracellular]. Transport of Glutaconate, Extracellular, no gene assigned. PMID 15922108. Closed in the default model.
- 3-Hydroxyisovaleric Acid [mitochondria] => 3-Hydroxyisovaleric Acid [cytosol]. Transport of 3-Hydroxy-Isovalerate, Mitochondrial, no gene assigned. PMID 4684367, 7116632. Closed in the default model.
- 3-Hydroxyisovaleric Acid [cytosol] => 3-Hydroxyisovaleric Acid [extracellular]. Transport of 3-Hydroxy-Isovalerate, Extracellular, no gene assigned. PMID 4684367, 7116632. Closed in the default model.
- 3-Hydroxy-Adipate [peroxisome] => 3-Hydroxy-Adipate [cytosol]. Transport of 3-Hydroxy-Adipate, Peroxisomal, no gene assigned. PMID 2739576. Closed in the default model.
- 3-Hydroxy-Adipate [cytosol] => 3-Hydroxy-Adipate [extracellular]. Transport of 3-Hydroxy-Adipate, Extracellular, no gene assigned. PMID 2739576. Closed in the default model.
- 3-Hydroxy-Sebacic Acid [peroxisome] => 3-Hydroxy-Sebacic Acid [cytosol]. Transportof 3-Hydroxy-Sebacic Acid, Peroxisomal, no gene assigned. PMID 8295400, 14708889, 1444166. Closed in the default model.
- 3-Hydroxy-Sebacic Acid [cytosol] => 3-Hydroxy-Sebacic Acid [extracellular]. Transport of 3-Hydroxy-Sebacic Acid, Extracellular (EC 2.3.1.1), no gene assigned. PMID 8295400, 14708889, 1444166. Closed in the default model.
- 3-Hydoxy-Suberic Acid [peroxisome] => 3-Hydoxy-Suberic Acid [cytosol]. Transport of 3-Hydoxy-Suberic Acid, Peroxisomal, no gene assigned. PMID 2001377. Closed in the default model.
- 3-Hydoxy-Suberic Acid [cytosol] => 3-Hydoxy-Suberic Acid [extracellular]. Transport of 3-Hydoxy-Suberic Acid, Extracellular, no gene assigned. PMID 2001377. Closed in the default model.
- 5-Hydroxyhexanoic Acid [cytosol] => 5-Hydroxyhexanoic Acid [extracellular]. Transport of 5-Hydroxy-Hexanoate, Extracellular (EC 2.6.1.2), no gene assigned. PMID 8371066. Closed in the default model.
- 7-Hydroxy-Octanoate [cytosol] => 7-Hydroxy-Octanoate [extracellular]. Transport of 7-Hydroxy-Octanoate, Extracellular, no gene assigned. PMID 8799296, 2094705. Closed in the default model.
- Ethylmalonic Acid [cytosol] => Ethylmalonic Acid [extracellular]. Transport of Ethylmalonic Acid, no gene assigned. PMID 500826, 8283379, 22133302, 8725270. Closed in the default model.
- Hexanoyl-Glycine [cytosol] => Hexanoyl-Glycine [extracellular]. Transport of Hexanoyl-Glycine, no gene assigned. PMID 500826, 8283379, 22133302, 8725270. Closed in the default model.
- Methyl-Succinate [cytosol] => Methyl-Succinate [extracellular]. Transport of Methyl-Succinate, no gene assigned. PMID 8799296, 2094705. Closed in the default model.
- Suberyl-Glycine [cytosol] => Suberyl-Glycine [extracellular]. Transport of Suberyl-Glycine, no gene assigned. PMID 2775902, 947635. Closed in the default model.
- 4-Hydroxy-Butyrate [mitochondria] => 4-Hydroxy-Butyrate [cytosol]. Transport of 4-Hydroxy-Butyrate, Mitochondrial, no gene assigned. PMID 9553943, 3126356.
- 4-Hydroxy-Butyrate [cytosol] => 4-Hydroxy-Butyrate [extracellular]. Transport of 4-Hydroxy-Butyrate, Extracellular, no gene assigned. PMID 9553943, 3126356.
- 1-alkyl-2-lysoglycerol-3-phosphocholine [cytosol] + ATP [cytosol] + H2O [cytosol] => 1-alkyl-2-lysoglycerol-3-phosphocholine [extracellular] + ADP [cytosol] + H+ [cytosol] + Pi [cytosol]. 1-Alkyl 2-Acylglycerol 3-Phosphocholine Transport (EC 3.6.3.44, 3.6.3.1), encoded by ABCB4 or ATP8B1 or ATP8B2 or ABCA1 or ATP10A. PMID 9070263, 11355874, 25947375. Closed in the default model.
- 2-acetyl-1-alkyl-sn-glycero-3-phosphocholine [cytosol] + ATP [cytosol] + H2O [cytosol] => 2-acetyl-1-alkyl-sn-glycero-3-phosphocholine [extracellular] + ADP [cytosol] + H+ [cytosol] + Pi [cytosol]. Transport of 1-Alkyl 2-Acteylglycerol 3-Phosphocholine (EC 3.6.3.44, 3.6.3.1), encoded by ABCB4 or ATP8B1 or ATP8B2 or ABCA1 or ATP10A. PMID 9070263, 11355874, 25947375. Closed in the default model.
- SM pool [cytosol] => SM pool [extracellular]. Transport of Sphingomyeline, no gene assigned. Closed in the default model.
- ATP [cytosol] + digalactosylceramidesulfate [cytosol] + H2O [cytosol] => ADP [cytosol] + digalactosylceramidesulfate [extracellular] + H+ [cytosol] + Pi [cytosol]. Extracellular Transport of Digalactosylceramidesulfate, Active Transport (EC 3.6.3.44), encoded by ABCB1 or ABCC1. Closed in the default model.
- ATP [cytosol] + H2O [cytosol] + SM pool [cytosol] => ADP [cytosol] + H+ [cytosol] + Pi [cytosol] + SM pool [extracellular]. Extracellular Transport of Sphingomyeline, Active Transport (EC 3.6.3.44), encoded by ABCB1 or ABCC1. Closed in the default model.
- 2-Hydroxy-Glutarate [cytosol] => 2-Hydroxy-Glutarate [extracellular]. Transport of 2-Hydroxy-Glutarate, Extracellular, no gene assigned. PMID 16573641. Closed in the default model.
- Glutarate [cytosol] => Glutarate [extracellular]. Transport of Glutarate, Extracellular, no gene assigned. Closed in the default model.
- 7Z,10Z-Hexadecadienoic Acid [mitochondria] + H+ [inner mitochondria] => H+ [mitochondria] + 7Z,10Z-Hexadecadienoic Acid [cytosol]. Transport of 7Z, 10Z-Hexadecadienoic Acid into Cytosol, encoded by UCP1. PMID 20388489, 18628202, 11446442, 10428973.
- ATP [cytosol] + H2O [cytosol] + 7Z,10Z-Hexadecadienoic Acid [cytosol] => ADP [cytosol] + H+ [cytosol] + Pi [cytosol] + 7Z,10Z-Hexadecadienoic Acid [extracellular]. Transport of 7Z, 10Z-Hexadecadienoic Acid into Extracellular Space, no gene assigned. PMID 24653705, 9831619, 5555776, 23104810.
- (Z,Z,Z)-7,10,13-Hexadecatrienoic Acid [mitochondria] + H+ [inner mitochondria] => H+ [mitochondria] + (Z,Z,Z)-7,10,13-Hexadecatrienoic Acid [cytosol]. Transport of 7, 10, 13-Hexadecatrienoic Acid into Cytosol, encoded by UCP1. PMID 20388489, 18628202, 11446442, 10428973.
- ATP [cytosol] + H2O [cytosol] + (Z,Z,Z)-7,10,13-Hexadecatrienoic Acid [cytosol] => ADP [cytosol] + H+ [cytosol] + Pi [cytosol] + (Z,Z,Z)-7,10,13-Hexadecatrienoic Acid [extracellular]. Transport of 7, 10, 13-Hexadecatrienoic Acid into Extracellular Space, no gene assigned. PMID 24653705, 9831619, 5555776, 23104810.
- Trans-Delta-2-Heptadecanoic Acid [mitochondria] + H+ [inner mitochondria] => H+ [mitochondria] + Trans-Delta-2-Heptadecanoic Acid [cytosol]. Transport of Trans-Delta-2-Heptadecanoic Acid, Mitochondrial, encoded by UCP1. PMID 20388489, 18628202, 11446442, 10428973.
- ATP [cytosol] + H2O [cytosol] + Trans-Delta-2-Heptadecanoic Acid [cytosol] => ADP [cytosol] + H+ [cytosol] + Pi [cytosol] + Trans-Delta-2-Heptadecanoic Acid [extracellular]. Transport of Trans-Delta-2-Heptadecanoic Acid, Extracellular, no gene assigned. PMID 24653705, 9831619, 5555776, 23104810.
- ATP [cytosol] + H2O [cytosol] + Trans,Cis,Cis-2,11,14-Eicosatrienoic Acid [cytosol] => ADP [cytosol] + H+ [cytosol] + Pi [cytosol] + Trans,Cis,Cis-2,11,14-Eicosatrienoic Acid [extracellular]. Transport of Trans, Cis, Cis-2, 11, 14-Eicosatrienoic Acid, no gene assigned. Closed in the default model.
- 5,8,11,14,17-Eicosapentenoic Acid [mitochondria] + H+ [inner mitochondria] => H+ [mitochondria] + 5,8,11,14,17-Eicosapentenoic Acid [cytosol]. Transport of 5, 8, 11, 14, 17-Eicosapentenoic Acid, Mitochondrial, encoded by UCP1. PMID 20388489, 18628202, 11446442, 10428973.
- ATP [cytosol] + H2O [cytosol] + 5,8,11,14,17-Eicosapentenoic Acid [cytosol] => ADP [cytosol] + H+ [cytosol] + Pi [cytosol] + 5,8,11,14,17-Eicosapentenoic Acid [extracellular]. Transport of 5, 8, 11, 14, 17-Eicosapentenoic Acid, Extracellular Space, no gene assigned. PMID 24653705, 9831619, 5555776, 23104810.
- 4-androstene-3,17-dione [cytosol] + ATP [cytosol] + H2O [cytosol] => ADP [cytosol] + H+ [cytosol] + Pi [cytosol] + 4-androstene-3,17-dione [extracellular]. Transport of Androst-4-Ene-3, 17-Dione, Extracellular, encoded by ABCB1. PMID 15290871.
- 5alpha-androstane-3alpha,17beta-diol [cytosol] + ATP [cytosol] + H2O [cytosol] => ADP [cytosol] + H+ [cytosol] + Pi [cytosol] + 5alpha-androstane-3alpha,17beta-diol [extracellular]. Transport of 5Alpha-Androstane-3Alpha, 17Beta-Diol, Extracellular, encoded by ABCB1. PMID 15290871.
- 2-hydroxyestradiol-17beta [cytosol] + ATP [cytosol] + H2O [cytosol] => ADP [cytosol] + H+ [cytosol] + Pi [cytosol] + 2-hydroxyestradiol-17beta [extracellular]. Transport of 2-Hydroxyestradiol-17Beta, Extracellular, encoded by ABCB1. PMID 15290871. Closed in the default model.
- 2-methoxyestrone [cytosol] + ATP [cytosol] + H2O [cytosol] => ADP [cytosol] + H+ [cytosol] + Pi [cytosol] + 2-methoxyestrone [extracellular]. Transport of 2-Methoxyestrone, Extracellular, encoded by ABCB1. PMID 15290871. Closed in the default model.
- 2-methoxyestradiol-17beta [cytosol] + ATP [cytosol] + H2O [cytosol] => ADP [cytosol] + H+ [cytosol] + Pi [cytosol] + 2-methoxyestradiol-17beta [extracellular]. Transport of 2-Methoxyestradiol-17Beta, Extracellular, encoded by ABCB1. PMID 15290871.
- 21-hydroxyallopregnanolone [cytosol] + ATP [cytosol] + H2O [cytosol] => ADP [cytosol] + H+ [cytosol] + Pi [cytosol] + 21-hydroxyallopregnanolone [extracellular]. Transport of 21-Hydroxyallopregnanolone, Extracellular, encoded by ABCB1. PMID 15290871.
- 11-deoxycortisol [cytosol] + ATP [cytosol] + H2O [cytosol] => ADP [cytosol] + H+ [cytosol] + Pi [cytosol] + 11-deoxycortisol [extracellular]. Transport of 11-Deoxycortisol, Extracellular, encoded by ABCB1. PMID 15290871.
- 11-deoxycorticosterone [cytosol] + ATP [cytosol] + H2O [cytosol] => ADP [cytosol] + H+ [cytosol] + Pi [cytosol] + 11-deoxycorticosterone [extracellular]. Transport of 11-Deoxycorticosterone, Extracellular, encoded by ABCB1. PMID 15290871.
- ATP [cytosol] + H2O [cytosol] + pregnenolone [cytosol] => ADP [cytosol] + H+ [cytosol] + Pi [cytosol] + pregnenolone [extracellular]. Transport of Pregnenolone, Extracellular, encoded by ABCB1. PMID 15290871.
- allopregnanolone [cytosol] + ATP [cytosol] + H2O [cytosol] => ADP [cytosol] + H+ [cytosol] + Pi [cytosol] + allopregnanolone [extracellular]. Transport of Allopregnanolone, Extracellular, encoded by ABCB1. PMID 15290871.
- 17alpha-hydroxyprogesterone [cytosol] + ATP [cytosol] + H2O [cytosol] => ADP [cytosol] + H+ [cytosol] + Pi [cytosol] + 17alpha-hydroxyprogesterone [extracellular]. Transport of 17Alpha-Hydroxyprogesterone, Extracellular, encoded by ABCB1. PMID 15290871.
- 17alpha-hydroxypregnenolone [cytosol] + ATP [cytosol] + H2O [cytosol] => ADP [cytosol] + H+ [cytosol] + Pi [cytosol] + 17alpha-hydroxypregnenolone [extracellular]. Transport of 17Alpha-Hydroxypregnenolone, Extracellular, encoded by ABCB1. PMID 15290871.
- 5alpha-pregnane-3,20-dione [cytosol] + ATP [cytosol] + H2O [cytosol] => ADP [cytosol] + H+ [cytosol] + Pi [cytosol] + 5alpha-pregnane-3,20-dione [extracellular]. Transport of 5Alpha-Pregnane-3, 20-Dione, Extracellular, encoded by ABCB1. PMID 15290871.
- ATP [cytosol] + H2O [cytosol] + pregnenolone sulfate [cytosol] => ADP [cytosol] + H+ [cytosol] + Pi [cytosol] + pregnenolone sulfate [extracellular]. Transport of Pregnenolone Sulfate, Extracellular, encoded by ABCB1. PMID 15290871.
- 17alpha-hydroxypregnenolone sulfate [cytosol] + ATP [cytosol] + H2O [cytosol] => ADP [cytosol] + H+ [cytosol] + Pi [cytosol] + 17alpha-hydroxypregnenolone sulfate [extracellular]. Transport of 17Alpha-Hydroxypregnenolone Sulfate, Extracellular, encoded by ABCB1. PMID 15290871.
- 4-hydroxy-2-nonenal [cytosol] + ATP [cytosol] + H2O [cytosol] => ADP [cytosol] + H+ [cytosol] + Pi [cytosol] + 4-hydroxy-2-nonenal [extracellular]. Transport (ATP-Dependent) into Extracellular Space (EC 3.6.3.44), encoded by ABCC1. PMID 17121932.
- D-glucarate [extracellular] => D-glucarate [cytosol]. Transport by Glut-5 Transporter into Extracellular Space, encoded by SLC2A5. PMID 23084044. Closed in the default model.
- 2-hydroxyphenylacetate [cytosol] + H+ [cytosol] <=> H+ [extracellular] + 2-hydroxyphenylacetate [extracellular]. 2-Hydroxyphenylacetate Proton Symport, Cytosol (EC 3.6.3.44), encoded by SLC16A1. PMID 15686408.
- N8-acetylspermidine [cytosol] <=> N8-acetylspermidine [extracellular]. N (8)-Acetylspermidinium Transport, Cytosol, encoded by SLC22A1. PMID 23851697.
- N-methylhistamine [cytosol] => N-methylhistamine [extracellular]. Facilitated Diffusion Through Uniport Oct1 into Extracellular Space (EC 3.6.3.44), encoded by SLC22A3. PMID 12883891, 16648665. Closed in the default model.
- N-methylsalsolinol [cytosol] => N-methylsalsolinol [extracellular]. Facilitated Diffusion Through Uniport Oct2 into Extracellular Space, encoded by SLC22A2. PMID 17460754. Closed in the default model.
- salsolinol [cytosol] <=> salsolinol [extracellular]. Facilitated Diffusion Through Uniport Oct2 into Extracellular Space (EC 3.6.3.44), encoded by SLC22A2. PMID 17460754.
- H+ [extracellular] + 2-oxobutyrate [extracellular] <=> 2-oxobutyrate [cytosol] + H+ [cytosol]. Transport by Monocarboxylate Transporter-2 into Extracellular Space, encoded by SLC16A7. PMID 9786900, 17502341.
- 2-oxobutyrate [cytosol] + H+ [cytosol] => 2-oxobutyrate [mitochondria] + H+ [mitochondria]. MAR05348, encoded by SLC16A8 or SLC16A6 or SLC16A7 or SLC16A3 or SLC16A1 or SLC16A4 or SLC16A5. PMID 12107270, 12739169, 12829793, 17245649, 18375207, 8476015, 8557697, 9786900.
- 2-oxobutyrate [mitochondria] + H+ [inner mitochondria] => 2-oxobutyrate [cytosol] + H+ [mitochondria]. MAR05349, encoded by SLC16A8 or SLC16A6 or SLC16A7 or SLC16A3 or SLC16A1 or SLC16A4 or SLC16A5. PMID 17603022, 6240978, 7876265. Closed in the default model.
- ATP [cytosol] + H2O [cytosol] + protoporphyrin [cytosol] => ADP [cytosol] + H+ [cytosol] + Pi [cytosol] + protoporphyrin [extracellular]. Transport by ABCg2 into Extracellular Space (EC 3.6.3.44), encoded by ABCG2. PMID 20705604.
- H+ [cytosol] + tyramine [cytosol] => H+ [extracellular] + tyramine [extracellular]. Tyraminium Proton Symport, Cytosol (EC 3.6.3.44), encoded by SLC29A4. PMID 16099839. Closed in the default model.
- tyramine [cytosol] <=> tyramine [extracellular]. Tyraminium Transport, Cytosol (EC 3.6.3.44), encoded by SLC22A2 or SLC22A3 or SLC22A1. PMID 16722235.
- H+ [cytosol] + tryptamine [cytosol] => H+ [extracellular] + tryptamine [extracellular]. Tryptaminium Transport, Cytosol, encoded by SLC29A4. PMID 16099839, 22396231. Closed in the default model.
- H+ [cytosol] + N-methylsalsolinol [cytosol] => H+ [extracellular] + N-methylsalsolinol [extracellular]. Transport by Pmat Transporter into Extracellular Space (EC 3.6.3.44), encoded by SLC29A4. PMID 26376205. Closed in the default model.
- Na+ [extracellular] + selenomethionine [extracellular] => Na+ [cytosol] + selenomethionine [cytosol]. Transport in via Sodium Symport into Extracellular Space, encoded by (CLTRN and SLC6A19) or (ACE2 and SLC6A19) or SLC38A1 or SLC38A2 or SLC22A5 or SLC6A14. PMID 2723818. Closed in the default model.
- selenomethionine [extracellular] <=> selenomethionine [cytosol]. Assumed Passive Diffusion into Extracellular Space, no gene assigned.
- 5(S)-HEPE [cytosol] + ATP [cytosol] + H2O [cytosol] => ADP [cytosol] + H+ [cytosol] + Pi [cytosol] + 5(S)-HEPE [extracellular]. Transport (ATP-Dependent) into Extracellular Space, encoded by ABCC1 or ABCC4. PMID 18353444, 23945567.
- 5,15-DiHETE [cytosol] + ATP [cytosol] + H2O [cytosol] => ADP [cytosol] + H+ [cytosol] + Pi [cytosol] + 5,15-DiHETE [extracellular]. Transport (ATP-Dependent) into Extracellular Space (EC 3.6.3.44), encoded by ABCC1 or ABCC4. PMID 18353444, 23945567.
- 15-deoxy-prostaglandin J2 [cytosol] + ATP [cytosol] + H2O [cytosol] => ADP [cytosol] + H+ [cytosol] + Pi [cytosol] + 15-deoxy-prostaglandin J2 [extracellular]. Transport (ATP-Dependent) into Extracellular Space, encoded by ABCC1 or ABCC4. PMID 12835412, 18353444. Closed in the default model.
- 11-dehydro-thromboxane B2 [cytosol] + ATP [cytosol] + H2O [cytosol] => ADP [cytosol] + H+ [cytosol] + Pi [cytosol] + 11-dehydro-thromboxane B2 [extracellular]. Transport (ATP-Dependent) into Extracellular Space (EC 3.6.3.44), encoded by ABCC1 or ABCC4. PMID 12835412, 18353444.
- quinonoid dihydrobiopterin [extracellular] <=> quinonoid dihydrobiopterin [cytosol]. Transport by Ent1/Ent2 into Extracellular Space, encoded by SLC29A1 or SLC29A2. PMID 20956085.
- ATP [cytosol] + H2O [cytosol] + sphingosine-1-phosphate [cytosol] => ADP [cytosol] + H+ [cytosol] + Pi [cytosol] + sphingosine-1-phosphate [extracellular]. Export Mediated by ATP Binding Cassette (ABC) Transporters (EC 3.6.3.44), encoded by ABCC1 or ABCA1. Closed in the default model.
- 1,3-diaminopropane [cytosol] <=> 1,3-diaminopropane [extracellular]. Facilitated Diffusion Through Uniport Octs Transporters into Extracellular Space, encoded by SLC22A2 or SLC22A3 or SLC22A1. PMID 23458604, 21128598.
- 3,4-dihydroxyphenylacetate [cytosol] <=> 3,4-dihydroxyphenylacetate [extracellular]. (3, 4-Dihydroxyphenyl)Acetate (Dopac) Transport, Cytosol, encoded by SLC22A8 or SLC22A6. PMID 14737013.
- 3,4-dihydroxymandelate [cytosol] <=> 3,4-dihydroxymandelate [extracellular]. 3, 4-Dihydroxymandelate Transport, Cytosol, encoded by SLC22A8 or SLC22A6. PMID 14737013.
- 5-methoxytryptophol [cytosol] <=> 5-methoxytryptophol [extracellular]. 5-Methoxytryptophol Transport, Cytosol, encoded by SLC22A8 or SLC22A6. PMID 14737013.
- isobutyrylglycine [mitochondria] => isobutyrylglycine [cytosol]. Transport of Isobutyrylglycine into Cytosol, no gene assigned. PMID 20836999. Closed in the default model.
- isobutyrylglycine [cytosol] => isobutyrylglycine [extracellular]. Transport of Isobutyrylglycine into Extracellular Space (EC 3.1.2.2), no gene assigned. PMID 20836999. Closed in the default model.
- N-acetyl-L-cysteine [mitochondria] <=> N-acetyl-L-cysteine [cytosol]. Transport of N-Acetyl-L-Cysteine into Cytosol, no gene assigned.
- N-acetyl-L-cysteine [cytosol] <=> N-acetyl-L-cysteine [extracellular]. Transport of N-Acetyl-L-Cysteine into Extracellular Space, no gene assigned.
- 4-coumarate [mitochondria] => 4-coumarate [cytosol]. Transport of Trans-4-Coumarate, Mitochondrial, no gene assigned. Closed in the default model.
- 4-hydroxybenzoate [cytosol] => 4-hydroxybenzoate [extracellular]. Transport of 4-Hydroxybenzoate, Extracellular Space, no gene assigned.
- succinate semialdehyde [mitochondria] => succinate semialdehyde [cytosol]. Transport of Succinic Semialdehyde, Mitochondrial, no gene assigned. Closed in the default model.
- succinate semialdehyde [cytosol] => succinate semialdehyde [extracellular]. Transport of Succinic Semialdehyde, Extracellular Space (EC 3.1.2.2), no gene assigned. Closed in the default model.
- 15(R)-HEPE [endoplasmic reticulum] + ATP [endoplasmic reticulum] + H2O [endoplasmic reticulum] => 15(R)-HEPE [cytosol] + ADP [endoplasmic reticulum] + H+ [endoplasmic reticulum] + Pi [endoplasmic reticulum]. Transport of 15(R)-HEPE, Endoplasmatic Reticulum, Active Transport, no gene assigned. PMID 24653705, 9831619, 5555776, 23104810. Closed in the default model.
- 15(R)-HEPE [cytosol] + ATP [cytosol] + H2O [cytosol] => ADP [cytosol] + H+ [cytosol] + Pi [cytosol] + 15(R)-HEPE [extracellular]. Transport of 15(R)-HEPE, Extracellular Space, Active Transport (EC 3.1.2.2), no gene assigned. PMID 24653705, 9831619, 5555776, 23104810.
- ecgonine-methyl ester [endoplasmic reticulum] => ecgonine-methyl ester [cytosol]. Transport of Succinic Semialdehyde, Mitochondrial, no gene assigned. Closed in the default model.
- ecgonine-methyl ester [cytosol] <=> ecgonine-methyl ester [extracellular]. Transport of Succinic Semialdehyde, Extracellular Space, no gene assigned.
- 12-hydroxy-arachidonate [endoplasmic reticulum] + ATP [endoplasmic reticulum] + H2O [endoplasmic reticulum] => ADP [endoplasmic reticulum] + H+ [endoplasmic reticulum] + Pi [endoplasmic reticulum] + 12-hydroxy-arachidonate [cytosol]. Transport of 12 Hydroxy Arachidonic Acid, Endoplasmatic Reticulum, Active Transport, no gene assigned. PMID 9831619, 5555776, 23104810.
- ATP [cytosol] + H2O [cytosol] + 12-hydroxy-arachidonate [cytosol] => ADP [cytosol] + H+ [cytosol] + Pi [cytosol] + 12-hydroxy-arachidonate [extracellular]. Transport of 12 Hydroxy Arachidonic Acid, Extracellular Space, Active Transport, no gene assigned. PMID 9831619, 5555776, 23104810.
- 18-hydroxy-arachidonate [endoplasmic reticulum] + ATP [endoplasmic reticulum] + H2O [endoplasmic reticulum] => ADP [endoplasmic reticulum] + H+ [endoplasmic reticulum] + Pi [endoplasmic reticulum] + 18-hydroxy-arachidonate [cytosol]. Transport of 18 Hydroxy Arachidonic Acid, Endoplasmatic Reticulum, Active Transport, no gene assigned. PMID 9831619, 5555776, 23104810.
- ATP [cytosol] + H2O [cytosol] + 18-hydroxy-arachidonate [cytosol] => ADP [cytosol] + H+ [cytosol] + Pi [cytosol] + 18-hydroxy-arachidonate [extracellular]. Transport of 18 Hydroxy Arachidonic Acid, Extracellular Space, Active Transport, no gene assigned. PMID 9831619, 5555776, 23104810.
- squalene [endoplasmic reticulum] => squalene [cytosol]. Transport of Squalene, Endoplasmatic Reticulum, within Chylomicron, no gene assigned. PMID 10998465. Closed in the default model.
- squalene [cytosol] => squalene [extracellular]. Transport of Squalene, Extracellular Space, within Chylomicron, no gene assigned. PMID 10998465.
- 5-guanidino-2-oxopentanoate [peroxisome] <=> 5-guanidino-2-oxopentanoate [cytosol]. Transport of 5-Guanidino-2-Oxopentanoic Acid, Peroxisomal, no gene assigned.
- 5-guanidino-2-oxopentanoate [cytosol] <=> 5-guanidino-2-oxopentanoate [extracellular]. Transport of 5-Guanidino-2-Oxopentanoic Acid, Extracellular, no gene assigned.
- ATP [cytosol] + dehydroepiandrosterone [cytosol] + H2O [cytosol] => ADP [cytosol] + H+ [cytosol] + Pi [cytosol] + dehydroepiandrosterone [extracellular]. Transport of 3Beta-Hydroxyandrost-5-En-17-One, no gene assigned. PMID 15448171.
- 16alpha-hydroxydehydroepiandrosterone [endoplasmic reticulum] + ATP [cytosol] + H2O [cytosol] => ADP [cytosol] + H+ [cytosol] + Pi [cytosol] + 16alpha-hydroxydehydroepiandrosterone [cytosol]. Transport of 16Alpha-Hydroxydehydroepiandrosterone, Endoplasmatic Reticulum, no gene assigned. PMID 15290871. Closed in the default model.